NGO_556 (aimeepotter/Gc_GENRE_2022): Cysteine Metabolism
Organism: an organism or community that the file does not name
3 reactions and 3 genes.
The model file names no subsystems; reactions are grouped by the subsystem or pathway that their identifiers have in BiGG, VMH, KEGG or MetaCyc, so a group may be only a fragment of its pathway.

- Cys-Gly + H2O + 1e-07 Zinc → L-Cysteine + Glycine in the cytosol. Alanyl aminopeptidase (cys-gly) (EC 3.4.11.1, 3.4.11.2, 3.4.11.23), encoded by NGO0158.
- Acetyl-CoA + L-Serine ⇌ O-Acetyl-L-serine + Coenzyme-A in the cytosol. Serine O-acetyltransferase (EC 2.3.1.30), encoded by NGO1423.
- O-Acetyl-L-serine + Hydrogen-sulfide + 1e-07 Pyridoxal-5-phosphate → Acetate + L-Cysteine + H in the cytosol. Cysteine synthase (EC 2.5.1.47, 2.5.1.65), encoded by NGO0340.

Genes: NGO0158, NGO0340, NGO1423